# L-Cysteine Degradation (SMP0646146)

Organism: Escherichia coli (strain ATCC 55124 / KO11)
Category: Metabolite Pathway / Metabolic
Propagated by homology from SMP0002122

## Summary
The degradation of cysteine starts with L-cysteine reacting with l-cysteine desulfhydrase resulting in the release of a hydrogen sulfide, a hydrogen ion and a a 2-aminoprop-2-enoate. The latter compound in turn reacts spontaneously to form a 2-iminopropanoate. This compound in turn reacts spontaneously with water and a hydrogen ion resulting in the release of ammonium and pyruvate.